# Fatty acid metabolism - Gordonia amicalis
KEGG pathway gami01212
Organism: Gordonia amicalis (Prokaryotes > Bacteria > Actinomycetota > Gordonia)
The steps and any description are KEGG's general ones. This genome's genes are matched to them by orthology.
Class: Pathway map

Fatty acid biosynthesis, elongation (module M00083, complete in this genome):
1. Acetyl-[acyl-carrier protein] + Malonyl-[acyl-carrier protein] => Acetoacetyl-[acp]. Acetyl-[acyl-carrier protein] + Malonyl-[acyl-carrier protein] <=> Acetoacetyl-[acp] + CO2 + Acyl-carrier protein (R04355, EC 2.3.1.179, 2.3.1.-). Catalysed by 3-oxoacyl-[acyl-carrier-protein] synthase II: IHQ52_14700; fatty acid synthase, bacteria type: IHQ52_12580.
2. Acetoacetyl-[acp] => (3R)-3-Hydroxybutanoyl-[acyl-carrier protein]. (3R)-3-Hydroxybutanoyl-[acyl-carrier protein] + NADP+ <=> Acetoacetyl-[acp] + NADPH + H+ (R04533, EC 1.1.1.100, 2.3.1.-). Catalysed by 3-oxoacyl-[acyl-carrier protein] reductase: IHQ52_01560, fabG (IHQ52_10325), IHQ52_10475, IHQ52_11205, IHQ52_17800, IHQ52_22300, IHQ52_23030; fatty acid synthase, bacteria type: IHQ52_12580.
3. (3R)-3-Hydroxybutanoyl-[acyl-carrier protein] => But-2-enoyl-[acyl-carrier protein]. (3R)-3-Hydroxybutanoyl-[acyl-carrier protein] <=> But-2-enoyl-[acyl-carrier protein] + H2O (R04428, EC 2.3.1.-). Catalysed by fatty acid synthase, bacteria type: IHQ52_12580.
4. But-2-enoyl-[acyl-carrier protein] => Butyryl-[acp]. Butyryl-[acp] + NAD+ <=> But-2-enoyl-[acyl-carrier protein] + NADH + H+ (R04429, EC 2.3.1.-). Catalysed by fatty acid synthase, bacteria type: IHQ52_12580.
5. Butyryl-[acp] + Malonyl-[acyl-carrier protein] => 3-Oxohexanoyl-[acp]. Butyryl-[acp] + Malonyl-[acyl-carrier protein] <=> 3-Oxohexanoyl-[acp] + CO2 + Acyl-carrier protein (R04952, EC 2.3.1.179, 2.3.1.-). Catalysed by 3-oxoacyl-[acyl-carrier-protein] synthase II: IHQ52_14700; fatty acid synthase, bacteria type: IHQ52_12580.
6. 3-Oxohexanoyl-[acp] => (3R)-3-Hydroxyhexanoyl-[acyl-carrier protein]. (3R)-3-Hydroxyhexanoyl-[acyl-carrier protein] + NADP+ <=> 3-Oxohexanoyl-[acp] + NADPH + H+ (R04953, EC 1.1.1.100, 2.3.1.-). Catalysed by 3-oxoacyl-[acyl-carrier protein] reductase: IHQ52_01560, fabG, IHQ52_10475, IHQ52_11205, IHQ52_17800, IHQ52_22300, IHQ52_23030; fatty acid synthase, bacteria type: IHQ52_12580.
7. (3R)-3-Hydroxyhexanoyl-[acyl-carrier protein] => trans-Hex-2-enoyl-[acp]. (3R)-3-Hydroxyhexanoyl-[acyl-carrier protein] <=> trans-Hex-2-enoyl-[acp] + H2O (R04954, EC 2.3.1.-). Catalysed by fatty acid synthase, bacteria type: IHQ52_12580.
8. trans-Hex-2-enoyl-[acp] => Hexanoyl-[acp]. Hexanoyl-[acp] + NAD+ <=> trans-Hex-2-enoyl-[acp] + NADH + H+ (R04955, EC 2.3.1.-). Catalysed by fatty acid synthase, bacteria type: IHQ52_12580.
9. Hexanoyl-[acp] + Malonyl-[acyl-carrier protein] => 3-Oxooctanoyl-[acp]. Hexanoyl-[acp] + Malonyl-[acyl-carrier protein] <=> 3-Oxooctanoyl-[acp] + CO2 + Acyl-carrier protein (R04957, EC 2.3.1.179, 2.3.1.-). Catalysed by 3-oxoacyl-[acyl-carrier-protein] synthase II: IHQ52_14700; fatty acid synthase, bacteria type: IHQ52_12580.
10. 3-Oxooctanoyl-[acp] => (3R)-3-Hydroxyoctanoyl-[acyl-carrier protein]. (3R)-3-Hydroxyoctanoyl-[acyl-carrier protein] + NADP+ <=> 3-Oxooctanoyl-[acp] + NADPH + H+ (R04536, EC 1.1.1.100, 2.3.1.-). Catalysed by 3-oxoacyl-[acyl-carrier protein] reductase: IHQ52_01560, fabG, IHQ52_10475, IHQ52_11205, IHQ52_17800, IHQ52_22300, IHQ52_23030; fatty acid synthase, bacteria type: IHQ52_12580.
11. (3R)-3-Hydroxyoctanoyl-[acyl-carrier protein] => trans-Oct-2-enoyl-[acp]. (3R)-3-Hydroxyoctanoyl-[acyl-carrier protein] <=> trans-Oct-2-enoyl-[acp] + H2O (R04537, EC 2.3.1.-). Catalysed by fatty acid synthase, bacteria type: IHQ52_12580.
12. trans-Oct-2-enoyl-[acp] => Octanoyl-[acp]. Octanoyl-[acp] + NAD+ <=> trans-Oct-2-enoyl-[acp] + NADH + H+ (R04958, EC 2.3.1.-). Catalysed by fatty acid synthase, bacteria type: IHQ52_12580.
13. Octanoyl-[acp] + Malonyl-[acyl-carrier protein] => 3-Oxodecanoyl-[acp]. Octanoyl-[acp] + Malonyl-[acyl-carrier protein] <=> 3-Oxodecanoyl-[acp] + CO2 + Acyl-carrier protein (R04960, EC 2.3.1.179, 2.3.1.-). Catalysed by 3-oxoacyl-[acyl-carrier-protein] synthase II: IHQ52_14700; fatty acid synthase, bacteria type: IHQ52_12580.
14. 3-Oxodecanoyl-[acp] => (3R)-3-Hydroxydecanoyl-[acyl-carrier protein]. (3R)-3-Hydroxydecanoyl-[acyl-carrier protein] + NADP+ <=> 3-Oxodecanoyl-[acp] + NADPH (R04534, EC 1.1.1.100, 2.3.1.-). Catalysed by 3-oxoacyl-[acyl-carrier protein] reductase: IHQ52_01560, fabG, IHQ52_10475, IHQ52_11205, IHQ52_17800, IHQ52_22300, IHQ52_23030; fatty acid synthase, bacteria type: IHQ52_12580.
15. (3R)-3-Hydroxydecanoyl-[acyl-carrier protein] => trans-Dec-2-enoyl-[acp]. (3R)-3-Hydroxydecanoyl-[acyl-carrier protein] <=> trans-Dec-2-enoyl-[acp] + H2O (R04535, EC 2.3.1.-). Catalysed by fatty acid synthase, bacteria type: IHQ52_12580.
16. trans-Dec-2-enoyl-[acp] => Decanoyl-[acp]. Decanoyl-[acp] + NAD+ <=> trans-Dec-2-enoyl-[acp] + NADH + H+ (R04961, EC 2.3.1.-). Catalysed by fatty acid synthase, bacteria type: IHQ52_12580.
17. Decanoyl-[acp] + Malonyl-[acyl-carrier protein] => 3-Oxododecanoyl-[acp]. Decanoyl-[acp] + Malonyl-[acyl-carrier protein] <=> 3-Oxododecanoyl-[acp] + CO2 + Acyl-carrier protein (R04963, EC 2.3.1.179, 2.3.1.-). Catalysed by 3-oxoacyl-[acyl-carrier-protein] synthase II: IHQ52_14700; fatty acid synthase, bacteria type: IHQ52_12580.
18. 3-Oxododecanoyl-[acp] => (3R)-3-Hydroxydodecanoyl-[acyl-carrier protein]. (3R)-3-Hydroxydodecanoyl-[acyl-carrier protein] + NADP+ <=> 3-Oxododecanoyl-[acp] + NADPH + H+ (R04964, EC 1.1.1.100, 2.3.1.-). Catalysed by 3-oxoacyl-[acyl-carrier protein] reductase: IHQ52_01560, fabG, IHQ52_10475, IHQ52_11205, IHQ52_17800, IHQ52_22300, IHQ52_23030; fatty acid synthase, bacteria type: IHQ52_12580.
19. (3R)-3-Hydroxydodecanoyl-[acyl-carrier protein] => trans-Dodec-2-enoyl-[acp]. (3R)-3-Hydroxydodecanoyl-[acyl-carrier protein] <=> trans-Dodec-2-enoyl-[acp] + H2O (R04965, EC 2.3.1.-). Catalysed by fatty acid synthase, bacteria type: IHQ52_12580.
20. trans-Dodec-2-enoyl-[acp] => Dodecanoyl-[acyl-carrier protein]. Dodecanoyl-[acyl-carrier protein] + NAD+ <=> trans-Dodec-2-enoyl-[acp] + NADH + H+ (R04724, EC 2.3.1.-). Catalysed by fatty acid synthase, bacteria type: IHQ52_12580.
21. Dodecanoyl-[acyl-carrier protein] + Malonyl-[acyl-carrier protein] => 3-Oxotetradecanoyl-[acp]. Dodecanoyl-[acyl-carrier protein] + Malonyl-[acyl-carrier protein] <=> 3-Oxotetradecanoyl-[acp] + CO2 + Acyl-carrier protein (R04726, EC 2.3.1.179, 2.3.1.-). Catalysed by 3-oxoacyl-[acyl-carrier-protein] synthase II: IHQ52_14700; fatty acid synthase, bacteria type: IHQ52_12580.
22. 3-Oxotetradecanoyl-[acp] => (3R)-3-Hydroxytetradecanoyl-[acyl-carrier protein]. (3R)-3-Hydroxytetradecanoyl-[acyl-carrier protein] + NADP+ <=> 3-Oxotetradecanoyl-[acp] + NADPH + H+ (R04566, EC 1.1.1.100, 2.3.1.-). Catalysed by 3-oxoacyl-[acyl-carrier protein] reductase: IHQ52_01560, fabG, IHQ52_10475, IHQ52_11205, IHQ52_17800, IHQ52_22300, IHQ52_23030; fatty acid synthase, bacteria type: IHQ52_12580.
23. (3R)-3-Hydroxytetradecanoyl-[acyl-carrier protein] => trans-Tetradec-2-enoyl-[acp]. (3R)-3-Hydroxytetradecanoyl-[acyl-carrier protein] <=> trans-Tetradec-2-enoyl-[acp] + H2O (R04568, EC 2.3.1.-). Catalysed by fatty acid synthase, bacteria type: IHQ52_12580.
24. trans-Tetradec-2-enoyl-[acp] => Tetradecanoyl-[acp]. Tetradecanoyl-[acp] + NAD+ <=> trans-Tetradec-2-enoyl-[acp] + NADH + H+ (R04966, EC 2.3.1.-). Catalysed by fatty acid synthase, bacteria type: IHQ52_12580.
25. Tetradecanoyl-[acp] + Malonyl-[acyl-carrier protein] => 3-Oxohexadecanoyl-[acp]. Tetradecanoyl-[acp] + Malonyl-[acyl-carrier protein] <=> 3-Oxohexadecanoyl-[acp] + CO2 + Acyl-carrier protein (R04968, EC 2.3.1.179, 2.3.1.-). Catalysed by 3-oxoacyl-[acyl-carrier-protein] synthase II: IHQ52_14700; fatty acid synthase, bacteria type: IHQ52_12580.
26. 3-Oxohexadecanoyl-[acp] => (3R)-3-Hydroxypalmitoyl-[acyl-carrier protein]. (3R)-3-Hydroxypalmitoyl-[acyl-carrier protein] + NADP+ <=> 3-Oxohexadecanoyl-[acp] + NADPH + H+ (R04543, EC 1.1.1.100, 2.3.1.-). Catalysed by 3-oxoacyl-[acyl-carrier protein] reductase: IHQ52_01560, fabG, IHQ52_10475, IHQ52_11205, IHQ52_17800, IHQ52_22300, IHQ52_23030; fatty acid synthase, bacteria type: IHQ52_12580.
27. (3R)-3-Hydroxypalmitoyl-[acyl-carrier protein] => trans-Hexadec-2-enoyl-[acp]. (3R)-3-Hydroxypalmitoyl-[acyl-carrier protein] <=> trans-Hexadec-2-enoyl-[acp] + H2O (R04544, EC 2.3.1.-). Catalysed by fatty acid synthase, bacteria type: IHQ52_12580.
28. trans-Hexadec-2-enoyl-[acp] => Hexadecanoyl-[acp]. Hexadecanoyl-[acp] + NAD+ <=> trans-Hexadec-2-enoyl-[acp] + NADH + H+ (R04969, EC 2.3.1.-). Catalysed by fatty acid synthase, bacteria type: IHQ52_12580.

beta-Oxidation (module M00087, complete in this genome):
1. Palmitoyl-CoA => trans-Hexadec-2-enoyl-CoA. Palmitoyl-CoA + FAD <=> trans-Hexadec-2-enoyl-CoA + FADH2 (R01279, EC 1.3.3.6, 1.3.8.7, 1.3.8.8). Catalysed by acyl-CoA oxidase: IHQ52_07445; acyl-CoA dehydrogenase: IHQ52_04385, IHQ52_05135, IHQ52_05485, IHQ52_06745, IHQ52_09125, IHQ52_09650, IHQ52_11160, IHQ52_20760, IHQ52_22260; long-chain-acyl-CoA dehydrogenase: IHQ52_02525, IHQ52_02870, IHQ52_10290, IHQ52_12820.
2. trans-Hexadec-2-enoyl-CoA <=> (S)-3-Hydroxyhexadecanoyl-CoA. (S)-3-Hydroxyhexadecanoyl-CoA <=> trans-Hexadec-2-enoyl-CoA + H2O (R04738, EC 4.2.1.17). Catalysed by enoyl-CoA hydratase: IHQ52_00480, IHQ52_06755, IHQ52_19820; 3-hydroxyacyl-CoA dehydrogenase / enoyl-CoA hydratase / 3-hydroxybutyryl-CoA epimerase: IHQ52_01820.
3. (S)-3-Hydroxyhexadecanoyl-CoA <=> 3-Oxopalmitoyl-CoA. (S)-3-Hydroxyhexadecanoyl-CoA + NAD+ <=> 3-Oxopalmitoyl-CoA + NADH + H+ (R04737, EC 1.1.1.35). Catalysed by 3-hydroxyacyl-CoA dehydrogenase / enoyl-CoA hydratase / 3-hydroxybutyryl-CoA epimerase: IHQ52_01820.
4. 3-Oxopalmitoyl-CoA <=> Tetradecanoyl-CoA + Acetyl-CoA. Tetradecanoyl-CoA + Acetyl-CoA <=> CoA + 3-Oxopalmitoyl-CoA (R03991, EC 2.3.1.16). Catalysed by acetyl-CoA acyltransferase: IHQ52_22890, IHQ52_23025, IHQ52_00310, IHQ52_00365, IHQ52_02515, IHQ52_13960.
5. Tetradecanoyl-CoA => trans-Tetradec-2-enoyl-CoA. Tetradecanoyl-CoA + FAD <=> trans-Tetradec-2-enoyl-CoA + FADH2 (R03990, EC 1.3.3.6, 1.3.8.7, 1.3.8.8). Catalysed by acyl-CoA oxidase: IHQ52_07445; acyl-CoA dehydrogenase: IHQ52_04385, IHQ52_05135, IHQ52_05485, IHQ52_06745, IHQ52_09125, IHQ52_09650, IHQ52_11160, IHQ52_20760, IHQ52_22260; long-chain-acyl-CoA dehydrogenase: IHQ52_02525, IHQ52_02870, IHQ52_10290, IHQ52_12820.
6. trans-Tetradec-2-enoyl-CoA <=> (S)-3-Hydroxytetradecanoyl-CoA. (S)-3-Hydroxytetradecanoyl-CoA <=> trans-Tetradec-2-enoyl-CoA + H2O (R04740, EC 4.2.1.17). Catalysed by enoyl-CoA hydratase: IHQ52_00480, IHQ52_06755, IHQ52_19820; 3-hydroxyacyl-CoA dehydrogenase / enoyl-CoA hydratase / 3-hydroxybutyryl-CoA epimerase: IHQ52_01820.
7. (S)-3-Hydroxytetradecanoyl-CoA <=> 3-Oxotetradecanoyl-CoA. (S)-3-Hydroxytetradecanoyl-CoA + NAD+ <=> 3-Oxotetradecanoyl-CoA + NADH (R04739, EC 1.1.1.35). Catalysed by 3-hydroxyacyl-CoA dehydrogenase / enoyl-CoA hydratase / 3-hydroxybutyryl-CoA epimerase: IHQ52_01820.
8. 3-Oxotetradecanoyl-CoA <=> Lauroyl-CoA + Acetyl-CoA. Lauroyl-CoA + Acetyl-CoA <=> CoA + 3-Oxotetradecanoyl-CoA (R03858, EC 2.3.1.16). Catalysed by acetyl-CoA acyltransferase: IHQ52_22890, IHQ52_23025, IHQ52_00310, IHQ52_00365, IHQ52_02515, IHQ52_13960.
9. Lauroyl-CoA => 2-trans-Dodecenoyl-CoA. Lauroyl-CoA + FAD <=> 2-trans-Dodecenoyl-CoA + FADH2 (R03857, EC 1.3.3.6, 1.3.8.7, 1.3.8.8). Catalysed by acyl-CoA oxidase: IHQ52_07445; acyl-CoA dehydrogenase: IHQ52_04385, IHQ52_05135, IHQ52_05485, IHQ52_06745, IHQ52_09125, IHQ52_09650, IHQ52_11160, IHQ52_20760, IHQ52_22260; long-chain-acyl-CoA dehydrogenase: IHQ52_02525, IHQ52_02870, IHQ52_10290, IHQ52_12820.
10. 2-trans-Dodecenoyl-CoA <=> (S)-3-Hydroxydodecanoyl-CoA. (S)-3-Hydroxydodecanoyl-CoA <=> 2-trans-Dodecenoyl-CoA + H2O (R04170, EC 4.2.1.17). Catalysed by enoyl-CoA hydratase: IHQ52_00480, IHQ52_06755, IHQ52_19820; 3-hydroxyacyl-CoA dehydrogenase / enoyl-CoA hydratase / 3-hydroxybutyryl-CoA epimerase: IHQ52_01820.
11. (S)-3-Hydroxydodecanoyl-CoA <=> 3-Oxododecanoyl-CoA. (S)-3-Hydroxydodecanoyl-CoA + NAD+ <=> 3-Oxododecanoyl-CoA + NADH + H+ (R04741, EC 1.1.1.35). Catalysed by 3-hydroxyacyl-CoA dehydrogenase / enoyl-CoA hydratase / 3-hydroxybutyryl-CoA epimerase: IHQ52_01820.
12. 3-Oxododecanoyl-CoA <=> Decanoyl-CoA + Acetyl-CoA. Decanoyl-CoA + Acetyl-CoA <=> CoA + 3-Oxododecanoyl-CoA (R04742, EC 2.3.1.16). Catalysed by acetyl-CoA acyltransferase: IHQ52_22890, IHQ52_23025, IHQ52_00310, IHQ52_00365, IHQ52_02515, IHQ52_13960.
13. Decanoyl-CoA => trans-Dec-2-enoyl-CoA. Decanoyl-CoA + FAD <=> trans-Dec-2-enoyl-CoA + FADH2 (R04754, EC 1.3.3.6, 1.3.8.7, 1.3.8.8). Catalysed by acyl-CoA oxidase: IHQ52_07445; acyl-CoA dehydrogenase: IHQ52_04385, IHQ52_05135, IHQ52_05485, IHQ52_06745, IHQ52_09125, IHQ52_09650, IHQ52_11160, IHQ52_20760, IHQ52_22260; long-chain-acyl-CoA dehydrogenase: IHQ52_02525, IHQ52_02870, IHQ52_10290, IHQ52_12820.
14. trans-Dec-2-enoyl-CoA <=> (S)-Hydroxydecanoyl-CoA. (S)-Hydroxydecanoyl-CoA <=> trans-Dec-2-enoyl-CoA + H2O (R04744, EC 4.2.1.17). Catalysed by enoyl-CoA hydratase: IHQ52_00480, IHQ52_06755, IHQ52_19820; 3-hydroxyacyl-CoA dehydrogenase / enoyl-CoA hydratase / 3-hydroxybutyryl-CoA epimerase: IHQ52_01820.
15. (S)-Hydroxydecanoyl-CoA <=> 3-Oxodecanoyl-CoA. Reaction R04743. No gene is listed for this step.
16. 3-Oxodecanoyl-CoA <=> Octanoyl-CoA + Acetyl-CoA. Octanoyl-CoA + Acetyl-CoA <=> CoA + 3-Oxodecanoyl-CoA (R03778, EC 2.3.1.16). Catalysed by acetyl-CoA acyltransferase: IHQ52_22890, IHQ52_23025, IHQ52_00310, IHQ52_00365, IHQ52_02515, IHQ52_13960.
17. Octanoyl-CoA => trans-Oct-2-enoyl-CoA. Octanoyl-CoA + FAD <=> trans-Oct-2-enoyl-CoA + FADH2 (R03777, EC 1.3.3.6, 1.3.8.7, 1.3.8.8). Catalysed by acyl-CoA oxidase: IHQ52_07445; acyl-CoA dehydrogenase: IHQ52_04385, IHQ52_05135, IHQ52_05485, IHQ52_06745, IHQ52_09125, IHQ52_09650, IHQ52_11160, IHQ52_20760, IHQ52_22260; long-chain-acyl-CoA dehydrogenase: IHQ52_02525, IHQ52_02870, IHQ52_10290, IHQ52_12820.
18. trans-Oct-2-enoyl-CoA <=> (S)-3-Hydroxyoctanoyl-CoA. (S)-3-Hydroxyoctanoyl-CoA <=> trans-Oct-2-enoyl-CoA + H2O (R04746, EC 4.2.1.17). Catalysed by enoyl-CoA hydratase: IHQ52_00480, IHQ52_06755, IHQ52_19820; 3-hydroxyacyl-CoA dehydrogenase / enoyl-CoA hydratase / 3-hydroxybutyryl-CoA epimerase: IHQ52_01820.
19. (S)-3-Hydroxyoctanoyl-CoA <=> 3-Oxooctanoyl-CoA. (S)-3-Hydroxyoctanoyl-CoA + NAD+ <=> 3-Oxooctanoyl-CoA + NADH + H+ (R04745, EC 1.1.1.35). Catalysed by 3-hydroxyacyl-CoA dehydrogenase / enoyl-CoA hydratase / 3-hydroxybutyryl-CoA epimerase: IHQ52_01820.
20. 3-Oxooctanoyl-CoA <=> Hexanoyl-CoA + Acetyl-CoA. Hexanoyl-CoA + Acetyl-CoA <=> CoA + 3-Oxooctanoyl-CoA (R04747, EC 2.3.1.16). Catalysed by acetyl-CoA acyltransferase: IHQ52_22890, IHQ52_23025, IHQ52_00310, IHQ52_00365, IHQ52_02515, IHQ52_13960.
21. Hexanoyl-CoA => trans-Hex-2-enoyl-CoA. Hexanoyl-CoA + FAD <=> trans-Hex-2-enoyl-CoA + FADH2 (R04751, EC 1.3.3.6, 1.3.8.7, 1.3.8.8). Catalysed by acyl-CoA oxidase: IHQ52_07445; acyl-CoA dehydrogenase: IHQ52_04385, IHQ52_05135, IHQ52_05485, IHQ52_06745, IHQ52_09125, IHQ52_09650, IHQ52_11160, IHQ52_20760, IHQ52_22260; long-chain-acyl-CoA dehydrogenase: IHQ52_02525, IHQ52_02870, IHQ52_10290, IHQ52_12820.
22. trans-Hex-2-enoyl-CoA <=> (S)-Hydroxyhexanoyl-CoA. (S)-Hydroxyhexanoyl-CoA <=> trans-Hex-2-enoyl-CoA + H2O (R04749, EC 4.2.1.17). Catalysed by enoyl-CoA hydratase: IHQ52_00480, IHQ52_06755, IHQ52_19820; 3-hydroxyacyl-CoA dehydrogenase / enoyl-CoA hydratase / 3-hydroxybutyryl-CoA epimerase: IHQ52_01820.
23. (S)-Hydroxyhexanoyl-CoA <=> 3-Oxohexanoyl-CoA. (S)-Hydroxyhexanoyl-CoA + NAD+ <=> 3-Oxohexanoyl-CoA + NADH + H+ (R04748, EC 1.1.1.35). Catalysed by 3-hydroxyacyl-CoA dehydrogenase / enoyl-CoA hydratase / 3-hydroxybutyryl-CoA epimerase: IHQ52_01820.
24. 3-Oxohexanoyl-CoA <=> Butanoyl-CoA + Acetyl-CoA. Acetyl-CoA + Butanoyl-CoA <=> CoA + 3-Oxohexanoyl-CoA (R01177, EC 2.3.1.16, 2.3.1.9). Catalysed by acetyl-CoA C-acetyltransferase: IHQ52_00470, IHQ52_00670, IHQ52_01555, IHQ52_01825, IHQ52_10330, IHQ52_10845, IHQ52_12405, IHQ52_20190, IHQ52_22860, IHQ52_22890, IHQ52_23025; acetyl-CoA acyltransferase: IHQ52_22890, IHQ52_23025, IHQ52_00310, IHQ52_00365, IHQ52_02515, IHQ52_13960.
25. Butanoyl-CoA <=> Crotonoyl-CoA. Butanoyl-CoA + FAD <=> FADH2 + Crotonoyl-CoA (R01175, EC 1.3.3.6, 1.3.8.7). Catalysed by acyl-CoA oxidase: IHQ52_07445; acyl-CoA dehydrogenase: IHQ52_04385, IHQ52_05135, IHQ52_05485, IHQ52_06745, IHQ52_09125, IHQ52_09650, IHQ52_11160, IHQ52_20760, IHQ52_22260.
26. Crotonoyl-CoA <=> (S)-3-Hydroxybutanoyl-CoA. (S)-3-Hydroxybutanoyl-CoA <=> Crotonoyl-CoA + H2O (R03026, EC 4.2.1.17). Catalysed by enoyl-CoA hydratase: IHQ52_00480, IHQ52_06755, IHQ52_19820; 3-hydroxyacyl-CoA dehydrogenase / enoyl-CoA hydratase / 3-hydroxybutyryl-CoA epimerase: IHQ52_01820.
27. (S)-3-Hydroxybutanoyl-CoA <=> Acetoacetyl-CoA. (S)-3-Hydroxybutanoyl-CoA + NAD+ <=> Acetoacetyl-CoA + NADH + H+ (R01975, EC 1.1.1.35). Catalysed by 3-hydroxyacyl-CoA dehydrogenase / enoyl-CoA hydratase / 3-hydroxybutyryl-CoA epimerase: IHQ52_01820.
28. Acetoacetyl-CoA <=> Acetyl-CoA. 2 Acetyl-CoA <=> CoA + Acetoacetyl-CoA (R00238, EC 2.3.1.16, 2.3.1.9). Catalysed by acetyl-CoA C-acetyltransferase: IHQ52_00470, IHQ52_00670, IHQ52_01555, IHQ52_01825, IHQ52_10330, IHQ52_10845, IHQ52_12405, IHQ52_20190, IHQ52_22860, IHQ52_22890, IHQ52_23025; acetyl-CoA acyltransferase: IHQ52_22890, IHQ52_23025, IHQ52_00310, IHQ52_00365, IHQ52_02515, IHQ52_13960.

Fatty acid biosynthesis, initiation (module M00082, complete in this genome):
1. Acetyl-CoA => Malonyl-CoA. ATP + Acetyl-CoA + HCO3- <=> ADP + Orthophosphate + Malonyl-CoA (R00742, EC 6.4.1.2). Catalysed by acetyl-CoA carboxylase biotin carboxyl carrier protein: IHQ52_21015; acetyl-CoA/propionyl-CoA/long-chain acyl-CoA carboxylase, biotin carboxylase, biotin carboxyl carrier protein: IHQ52_11880; acetyl-CoA/propionyl-CoA carboxylase carboxyl transferase subunit: IHQ52_18860.
2. Malonyl-CoA => Malonyl-[acyl-carrier protein]. Malonyl-CoA + Acyl-carrier protein <=> CoA + Malonyl-[acyl-carrier protein] (R01626, EC 2.3.1.39, 2.3.1.-). Catalysed by [acyl-carrier-protein] S-malonyltransferase: IHQ52_18845; fatty acid synthase, bacteria type: IHQ52_12580.
3. From the substrate of step 1: Acetyl-CoA => Acetyl-[acyl-carrier protein]. Acetyl-CoA + Acyl-carrier protein <=> CoA + Acetyl-[acyl-carrier protein] (R01624, EC 2.3.1.-). Catalysed by fatty acid synthase, bacteria type: IHQ52_12580.
4. Acetyl-[acyl-carrier protein] + Malonyl-[acyl-carrier protein] => Acetoacetyl-[acp]. Reaction R04355 (IHQ52_14700, IHQ52_12580), as in step 1 of module M00083.
Alternative to steps 3-4: Acetyl-CoA + Malonyl-[acyl-carrier protein] => Acetoacetyl-[acp]. Acetyl-CoA + Malonyl-[acyl-carrier protein] <=> Acetoacetyl-[acp] + CoA + CO2 (R10707, EC 2.3.1.180). Catalysed by 3-oxoacyl-[acyl-carrier-protein] synthase III: IHQ52_09515.

Further reactions:
(6Z,9Z,12Z,15Z,18Z,21Z)-Tetracosahexaenoyl-CoA => (2E,6Z,9Z,12Z,15Z,18Z,21Z)-Tetracosaheptaenoyl-CoA. (6Z,9Z,12Z,15Z,18Z,21Z)-Tetracosahexaenoyl-CoA + Oxygen <=> (2E,6Z,9Z,12Z,15Z,18Z,21Z)-Tetracosaheptaenoyl-CoA + Hydrogen peroxide (R07934, EC 1.3.3.6). Catalysed by acyl-CoA oxidase: IHQ52_07445.
(6Z,9Z,12Z,15Z,18Z)-Tetracosapentaenoyl-CoA => (2E,6Z,9Z,12Z,15Z,18Z)-Tetracosahexaenoyl-CoA. (6Z,9Z,12Z,15Z,18Z)-Tetracosapentaenoyl-CoA + Oxygen <=> (2E,6Z,9Z,12Z,15Z,18Z)-Tetracosahexaenoyl-CoA + Hydrogen peroxide (R07950, EC 1.3.3.6). Catalysed by acyl-CoA oxidase: IHQ52_07445.
Hexadecanoic acid => Palmitoyl-CoA. ATP + Hexadecanoic acid + CoA <=> AMP + Palmitoyl-CoA + Diphosphate (R01280, EC 6.2.1.3). Catalysed by long-chain-fatty-acid---CoA ligase: IHQ52_00300, IHQ52_09630, IHQ52_09645, IHQ52_10315, IHQ52_12550, IHQ52_18515.
Hexadecanoyl-[acp] => 3-Oxostearoyl-[acp]. Hexadecanoyl-[acp] + Malonyl-[acyl-carrier protein] <=> 3-Oxostearoyl-[acp] + Acyl-carrier protein + CO2 (R07762, EC 2.3.1.179, 2.3.1.-). Catalysed by 3-oxoacyl-[acyl-carrier-protein] synthase II: IHQ52_14700; fatty acid synthase, bacteria type: IHQ52_12580.
3-Oxostearoyl-[acp] => (3R)-3-Hydroxyoctadecanoyl-[acyl-carrier protein]. 3-Oxostearoyl-[acp] + NADPH + H+ <=> (3R)-3-Hydroxyoctadecanoyl-[acyl-carrier protein] + NADP+ (R07763, EC 1.1.1.100, 2.3.1.-). Catalysed by 3-oxoacyl-[acyl-carrier protein] reductase: IHQ52_01560, fabG, IHQ52_10475, IHQ52_11205, IHQ52_17800, IHQ52_22300, IHQ52_23030; fatty acid synthase, bacteria type: IHQ52_12580.
(3R)-3-Hydroxyoctadecanoyl-[acyl-carrier protein] => (2E)-Octadecenoyl-[acp]. (3R)-3-Hydroxyoctadecanoyl-[acyl-carrier protein] <=> (2E)-Octadecenoyl-[acp] + H2O (R07764, EC 2.3.1.-). Catalysed by fatty acid synthase, bacteria type: IHQ52_12580.
(2E)-Octadecenoyl-[acp] => Octadecanoyl-[acyl-carrier protein]. (2E)-Octadecenoyl-[acp] + NADH + H+ <=> Octadecanoyl-[acyl-carrier protein] + NAD+ (R07765, EC 2.3.1.-). Catalysed by fatty acid synthase, bacteria type: IHQ52_12580.
Links Octadecanoyl-[acyl-carrier protein] and Oleoyl-[acyl-carrier protein]. Octadecanoyl-[acyl-carrier protein] + 2 Reduced ferredoxin + Oxygen + 2 H+ <=> Oleoyl-[acyl-carrier protein] + 2 Oxidized ferredoxin + 2 H2O (R03370, EC 1.14.19.2). Catalysed by acyl-[acyl-carrier protein] desaturase: IHQ52_11030, IHQ52_17195, IHQ52_22655.
Hexadecanoyl-[acp] => Palmitoyl-CoA. Hexadecanoyl-[acp] + CoA <=> Palmitoyl-CoA + Acyl-carrier protein (R10700, EC 2.3.1.-). Catalysed by fatty acid synthase, bacteria type: IHQ52_12580.
Links Stearoyl-CoA and Oleoyl-CoA. Stearoyl-CoA + NADPH + H+ + Oxygen <=> Oleoyl-CoA + NADP+ + 2 H2O (R12048, EC 1.14.19.-). Catalysed by NADPH-dependent stearoyl-CoA 9-desaturase: IHQ52_03585, IHQ52_10645, IHQ52_21315, IHQ52_21320, IHQ52_23270; stearoyl-CoA 9-desaturase NADPH oxidoreductase: IHQ52_03590, IHQ52_10650, IHQ52_21330, IHQ52_23275.

Modules complete in this genome:
beta-Oxidation, acyl-CoA synthesis (M00086)
Fatty acid biosynthesis, initiation (M00082)
Fatty acid biosynthesis, elongation (M00083)
beta-Oxidation (M00087)
